One subsystem of AGORA 1.03 Lactobacillus oris F0423, a genome-scale metabolic model of Lactobacillus oris F0423: 173 reactions and 19 genes (part 2 of 2).

89. anteisoheptadecanoyl-phosphatidylserine decarboxylase
   H+ + Phosphatidylserine (14-methyl-hexadecanoyl, anteiso-C17) -> CO2 + Phosphatidylethanolamine (14-methyl-hexadecanoyl, anteiso-C17)  (cytosol)
   Genes: unknown gene

90. anteisoheptadecanoyl-phosphatidic acid phosphatase
   H2O + 1,2-dianteisoheptadecanoyl-sn-glycerol 3-phosphate (14-methyl-hexadecanoyl, anteiso-C17) -> 1,2-Dianteisoheptadecanoyl-sn-glycerol + phosphate  (cytosol)

91. anteisoheptadecanoyl-UDP-glucosyltransferase (monoglucosyl)
   1,2-Dianteisoheptadecanoyl-sn-glycerol + UDPglucose <-> H+ + Monoglucosyl-1,2 dianteisoheptadecanoylglycerol + UDP  (cytosol)
   Genes: unknown gene

92. anteisoheptadecanoyl-UDP-glucosyltransferase (diglucosyl)
   Monoglucosyl-1,2 dianteisoheptadecanoylglycerol + UDPglucose <-> Diglucosyl-1,2 dianteisoheptadecanoylglycerol + H+ + UDP  (cytosol)
   Genes: unknown gene

93. anteisoheptadecanoyl-Diacylglycerol kinase
   1,2-Dianteisoheptadecanoyl-sn-glycerol + ATP -> ADP + H+ + 1,2-dianteisoheptadecanoyl-sn-glycerol 3-phosphate (14-methyl-hexadecanoyl, anteiso-C17)  (cytosol)
   Genes: g.28499.CDS.338

94. isotetradecanoyl-glycerol-3-phosphate O-acyltransferase
   Glycerol 3-phosphate + H+ + fa1coa,Iso-C14:0 CoA Isotetradecanoyl-CoA -> 1-isotetradecanoyl-sn-glycerol 3-phosphate (12-methyl-tridecanoyl, iso-C14) + CoA  (cytosol)
   Genes: g.28499.CDS.1169 and g.28499.CDS.86

95. isotetradecanoyl-1-acylglycerol-3-phosphate O-acyltransferase
   1-isotetradecanoyl-sn-glycerol 3-phosphate (12-methyl-tridecanoyl, iso-C14) + fa1coa,Iso-C14:0 CoA Isotetradecanoyl-CoA -> CoA + H+ + 1,2-diisotetradecanoyl-sn-glycerol 3-phosphate (12-methyl-tridecanoyl, iso-C14)  (cytosol)
   Genes: g.28499.CDS.727

96. isotetradecanoyl-phosphatidate cytidylyltransferase
   CTP + H+ + 1,2-diisotetradecanoyl-sn-glycerol 3-phosphate (12-methyl-tridecanoyl, iso-C14) -> CDP-1,2-diisotetradecanoylglycerol (12-methyl-tridecanoyl, iso-C14) + Diphosphate  (cytosol)
   Genes: g.28499.CDS.177

97. isotetradecanoyl-CDPdiacylglycerolsn-glycerol-3-phosphate 3-phosphatidyltransferase
   CDP-1,2-diisotetradecanoylglycerol (12-methyl-tridecanoyl, iso-C14) + Glycerol 3-phosphate -> CMP + H+ + Phosphatidylglycerophosphate (12-methyltridecanoyl, iso-C14)  (cytosol)
   Genes: g.28499.CDS.611

98. isotetradecanoyl-Phosphatidylglycerophosphate phosphohydrolase
   H2O + Phosphatidylglycerophosphate (12-methyltridecanoyl, iso-C14) -> Phosphatidylglycerol (12-methyltridecanoyl, iso-C14) + phosphate  (cytosol)
   Genes: g.28499.CDS.1360 or g.28499.CDS.1835

99. isopentadecanoyl-glycerol-3-phosphate O-acyltransferase
   Glycerol 3-phosphate + H+ + fa3coa,Iso-C15:0 CoA Isopentadecanoyl-CoA -> 1-isopentadecanoyl-sn-glycerol 3-phosphate (13-methyl-tetradecanoyl, iso-C15) + CoA  (cytosol)
   Genes: g.28499.CDS.86 and g.28499.CDS.1169

100. isopentadecanoyl-1-acylglycerol-3-phosphate O-acyltransferase
   1-isopentadecanoyl-sn-glycerol 3-phosphate (13-methyl-tetradecanoyl, iso-C15) + fa3coa,Iso-C15:0 CoA Isopentadecanoyl-CoA -> CoA + H+ + 1,2-diisopentadecanoyl-sn-glycerol 3-phosphate (13-methyl-tetradecanoyl, iso-C15)  (cytosol)
   Genes: g.28499.CDS.727

101. isopentadecanoyl-phosphatidate cytidylyltransferase
   CTP + H+ + 1,2-diisopentadecanoyl-sn-glycerol 3-phosphate (13-methyl-tetradecanoyl, iso-C15) -> CDP-1,2-diisopentadecanoylglycerol (13-methyl-tetradecanoyl, iso-C15) + Diphosphate  (cytosol)
   Genes: g.28499.CDS.177

102. isopentadecanoyl-CDPdiacylglycerolsn-glycerol-3-phosphate 3-phosphatidyltransferase
   CDP-1,2-diisopentadecanoylglycerol (13-methyl-tetradecanoyl, iso-C15) + Glycerol 3-phosphate -> CMP + H+ + Phosphatidylglycerophosphate (13-methyltetradecanoyl, iso-C15)  (cytosol)
   Genes: g.28499.CDS.611

103. isopentadecanoyl-Phosphatidylglycerophosphate phosphohydrolase
   H2O + Phosphatidylglycerophosphate (13-methyltetradecanoyl, iso-C15) -> Phosphatidylglycerol (13-methyltetradecanoyl, iso-C15) + phosphate  (cytosol)
   Genes: g.28499.CDS.1360 or g.28499.CDS.1835

104. isohexadecanoyl-glycerol-3-phosphate O-acyltransferase
   Glycerol 3-phosphate + H+ + fa6coa,Iso-C16:0 CoA Isohexadecanoyl-CoA -> 1-isohexadecanoyl-sn-glycerol 3-phosphate (14-methyl-pentadecanoyl, iso-C16) + CoA  (cytosol)
   Genes: g.28499.CDS.86 and g.28499.CDS.1169

105. isohexadecanoyl-1-acylglycerol-3-phosphate O-acyltransferase
   1-isohexadecanoyl-sn-glycerol 3-phosphate (14-methyl-pentadecanoyl, iso-C16) + fa6coa,Iso-C16:0 CoA Isohexadecanoyl-CoA -> CoA + H+ + 1,2-diisohexadecanoyl-sn-glycerol 3-phosphate (14-methyl-pentadecanoyl, iso-C16)  (cytosol)
   Genes: g.28499.CDS.727

106. isohexadecanoyl-phosphatidate cytidylyltransferase
   CTP + H+ + 1,2-diisohexadecanoyl-sn-glycerol 3-phosphate (14-methyl-pentadecanoyl, iso-C16) -> CDP-1,2-diisohexadecanoylglycerol (14-methyl-pentadecanoyl, iso-C16) + Diphosphate  (cytosol)
   Genes: g.28499.CDS.177

107. isohexadecanoyl-CDPdiacylglycerolsn-glycerol-3-phosphate 3-phosphatidyltransferase
   CDP-1,2-diisohexadecanoylglycerol (14-methyl-pentadecanoyl, iso-C16) + Glycerol 3-phosphate -> CMP + H+ + Phosphatidylglycerophosphate (14-methylpentadecanoyl, iso-C16)  (cytosol)
   Genes: g.28499.CDS.611

108. isohexadecanoyl-Phosphatidylglycerophosphate phosphohydrolase
   H2O + Phosphatidylglycerophosphate (14-methylpentadecanoyl, iso-C16) -> Phosphatidylglycerol (14-methylpentadecanoyl, iso-C16) + phosphate  (cytosol)
   Genes: g.28499.CDS.1360 or g.28499.CDS.1835

109. isoheptadecanoyl-glycerol-3-phosphate O-acyltransferase
   Glycerol 3-phosphate + fa11coa, Iso-C17:0 CoA Isoheptadecanoyl-CoA -> 1-isoheptadecanoyl-sn-glycerol 3-phosphate (15-methyl-hexadecanoyl, iso-C17) + CoA  (cytosol)
   Genes: g.28499.CDS.1169 and g.28499.CDS.86

110. isoheptadecanoyl-1-acylglycerol-3-phosphate O-acyltransferase
   1-isoheptadecanoyl-sn-glycerol 3-phosphate (15-methyl-hexadecanoyl, iso-C17) + fa11coa, Iso-C17:0 CoA Isoheptadecanoyl-CoA -> CoA + 1,2-diisoheptadecanoyl-sn-glycerol 3-phosphate (15-methyl-hexadecanoyl, iso-C17)  (cytosol)
   Genes: g.28499.CDS.727

111. isoheptadecanoyl-phosphatidate cytidylyltransferase
   CTP + H+ + 1,2-diisoheptadecanoyl-sn-glycerol 3-phosphate (15-methyl-hexadecanoyl, iso-C17) -> CDP-1,2-diisoheptadecanoylglycerol (15-methyl-hexadecanoyl, iso-C17) + Diphosphate  (cytosol)
   Genes: g.28499.CDS.177

112. isoheptadecanoyl-CDPdiacylglycerolsn-glycerol-3-phosphate 3-phosphatidyltransferase
   CDP-1,2-diisoheptadecanoylglycerol (15-methyl-hexadecanoyl, iso-C17) + Glycerol 3-phosphate -> CMP + H+ + Phosphatidylglycerophosphate (15-methyl-hexadecanoyl, iso-C17)  (cytosol)
   Genes: g.28499.CDS.611

113. isoheptadecanoyl-Phosphatidylglycerophosphate phosphohydrolase
   H2O + Phosphatidylglycerophosphate (15-methyl-hexadecanoyl, iso-C17) -> Phosphatidylglycerol (15-methyl-hexadecanoyl, iso-C17) + phosphate  (cytosol)
   Genes: g.28499.CDS.1360 or g.28499.CDS.1835

114. isoheptadecanoyl-CDPdiacylglycerol-serine O-phosphatidyltransferase
   CDP-1,2-diisoheptadecanoylglycerol (15-methyl-hexadecanoyl, iso-C17) + L-serine -> CMP + H+ + Phosphatidylserine (15-methyl-hexadecanoyl, iso-C17)  (cytosol)
   Genes: unknown gene

115. isoheptadecanoyl-phosphatidylserine decarboxylase
   H+ + Phosphatidylserine (15-methyl-hexadecanoyl, iso-C17) -> CO2 + Phosphatidylethanolamine (15-methyl-hexadecanoyl, iso-C17)  (cytosol)
   Genes: unknown gene

116. isoheptadecanoyl-phosphatidic acid phosphatase
   H2O + 1,2-diisoheptadecanoyl-sn-glycerol 3-phosphate (15-methyl-hexadecanoyl, iso-C17) -> 1,2-Diisoheptadecanoyl-sn-glycerol + phosphate  (cytosol)

117. isoheptadecanoyl-Diacylglycerol kinase
   1,2-Diisoheptadecanoyl-sn-glycerol + ATP -> ADP + H+ + 1,2-diisoheptadecanoyl-sn-glycerol 3-phosphate (15-methyl-hexadecanoyl, iso-C17)  (cytosol)
   Genes: g.28499.CDS.338

118. glycerol-3-phosphate cytidylyltransferase, EC 2.7.7.39
   CTP + Glycerol 3-phosphate + H+ -> CDPglycerol + Diphosphate  (cytosol)
   Genes: unknown gene

119. Glycerol-3-Phosphate Dehydrogenase (NAD), EC 1.1.1.8, 1.1.1.94
   Glycerol 3-phosphate + NAD+ <-> Dihydroxyacetone phosphate + H+ + NADH  (cytosol)
   Genes: g.28499.CDS.1214 or g.28499.CDS.1214

120. glycerol-3-phosphate dehydrogenase (NADP), EC 1.1.1.94
   Glycerol 3-phosphate + NADP+ <-> Dihydroxyacetone phosphate + H+ + NADPH  (cytosol)
   Genes: g.28499.CDS.1214 or g.28499.CDS.1214

121. Phosphatidylserine syntase (n-C14:0)
   CDP-1,2-ditetradecanoylglycerol + L-serine -> CMP + H+ + phosphatidylserine (ditetradecanoyl, n-C14:0)  (cytosol)

122. Phosphatidylserine decarboxylase (n-C14:0)
   H+ + phosphatidylserine (ditetradecanoyl, n-C14:0) -> CO2 + phosphatidylethanolamine (ditetradecanoyl, n-C14:0)  (cytosol)

123. apolipoprotein N acyl transferase
   Acetyl-CoA + H2O + 2,3,4,5-Tetrahydrodipicolinate <-> N Acetyl L 2 amino 6 oxopimelate + CoA  (cytosol)
   Genes: g.28499.CDS.151

124. diacylglycerol kinase (n-C12:0)
   1,2-Diacyl-sn-glycerol (didodecanoyl, n-C12:0) + ATP -> ADP + H+ + 1,2-didodecanoyl-sn-glycerol 3-phosphate  (cytosol)
   Genes: g.28499.CDS.338

125. diacylglycerol kinase (n-C14:0)
   1,2-Diacyl-sn-glycerol (ditetradecanoyl, n-C14:0) + ATP -> ADP + H+ + 1,2-ditetradecanoyl-sn-glycerol 3-phosphate  (cytosol)
   Genes: g.28499.CDS.338

126. diacylglycerol kinase (n-C14:1)
   1,2-Diacyl-sn-glycerol (ditetradec-7-enoyl, n-C14:1) + ATP -> ADP + H+ + 1,2-ditetradec-7-enoyl-sn-glycerol 3-phosphate  (cytosol)
   Genes: g.28499.CDS.338

127. diacylglycerol kinase (n-C16:0), EC 2.7.1.107
   1,2-Diacyl-sn-glycerol (dihexadecanoyl, n-C16:0) + ATP -> ADP + H+ + 1,2-dihexadecanoyl-sn-glycerol 3-phosphate  (cytosol)
   Genes: g.28499.CDS.338

128. diacylglycerol kinase (n-C16:1)
   1,2-Diacyl-sn-glycerol (dihexadec-9-enoyl, n-C16:1) + ATP -> ADP + H+ + 1,2-dihexadec-9-enoyl-sn-glycerol 3-phosphate  (cytosol)
   Genes: g.28499.CDS.338

129. diacylglycerol kinase (n-C18:1)
   1,2-Diacyl-sn-glycerol (dioctadec-11-enoyl, n-C18:1) + ATP -> ADP + H+ + 1,2-dioctadec-11-enoyl-sn-glycerol 3-phosphate  (cytosol)
   Genes: g.28499.CDS.338

130. Glycerophosphodiester Phosphodiesterase (Glycerophosphocholine), EC 3.1.4.2, 3.1.4.46
   sn-Glycero-3-phosphocholine + H2O -> Choline + Glycerol 3-phosphate + H+  (cytosol)
   Genes: g.28499.CDS.1075

131. Choline Kinase, EC 2.7.1.32
   ATP + Choline -> ADP + choline phosphate(1-) + H+  (cytosol)
   Genes: g.28499.CDS.842 or g.28499.CDS.494

132. anteisopentadecanoyl-Diacylglycerol kinase
   1,2-Dianteisopentadecanoyl-sn-glycerol + ATP -> ADP + H+ + 1,2-dianteisopentadecanoyl-sn-glycerol 3-phosphate (12-methyl-tetradecanoyl, anteiso-C15)  (cytosol)
   Genes: g.28499.CDS.338

133. isohexadecanoyl-Diacylglycerol kinase
   1,2-Diisohexadecanoyl-sn-glycerol + ATP -> ADP + H+ + 1,2-diisohexadecanoyl-sn-glycerol 3-phosphate (14-methyl-pentadecanoyl, iso-C16)  (cytosol)
   Genes: g.28499.CDS.338

134. isopentadecanoyl-Diacylglycerol kinase
   1,2-Diisopentadecanoyl-sn-glycerol + ATP -> ADP + H+ + 1,2-diisopentadecanoyl-sn-glycerol 3-phosphate (13-methyl-tetradecanoyl, iso-C15)  (cytosol)
   Genes: g.28499.CDS.338

135. isotetradecanoyl-Diacylglycerol kinase
   1,2-Diisotetradecanoyl-sn-glycerol + ATP -> ADP + H+ + 1,2-diisotetradecanoyl-sn-glycerol 3-phosphate (12-methyl-tridecanoyl, iso-C14)  (cytosol)
   Genes: g.28499.CDS.338

136. Lysophospholipase L1 (2-acylglycerophosphoethanolamine, n-C12:0)
   1-Acyl-sn-glycero-3-phosphoethanolamine (n-C12:0) + H2O -> laurate + sn-Glycero-3-phosphoethanolamine + H+  (cytosol)
   Genes: g.28499.CDS.1374

137. Glycerophosphodiester phosphodiesterase (Glycerophosphoethanolamine), EC 3.1.4.2, 3.1.4.46
   sn-Glycero-3-phosphoethanolamine + H2O -> Ethanolamine + Glycerol 3-phosphate + H+  (cytosol)
   Genes: g.28499.CDS.1075

138. Lysophospholipase L1 (2-acylglycerophosphoethanolamine, n-C14:0)
   1-Acyl-sn-glycero-3-phosphoethanolamine (n-C14:0) + H2O -> sn-Glycero-3-phosphoethanolamine + H+ + tetradecanoate (n-C14:0)  (cytosol)
   Genes: g.28499.CDS.1374

139. Lysophospholipase L1 (2-acylglycerophosphoethanolamine, n-C14:1)
   1-Acyl-sn-glycero-3-phosphoethanolamine (n-C14:1) + H2O -> sn-Glycero-3-phosphoethanolamine + H+ + tetradecenoate (n-C14:1)  (cytosol)
   Genes: g.28499.CDS.1374

140. Lysophospholipase L1 (2-acylglycerophosphoethanolamine, n-C16:0)
   1-Acyl-sn-glycero-3-phosphoethanolamine (n-C16:0) + H2O -> sn-Glycero-3-phosphoethanolamine + H+ + Hexadecanoate (n-C16:0)  (cytosol)
   Genes: g.28499.CDS.1374

141. Lysophospholipase L1 (2-acylglycerophosphoethanolamine, n-C16:1)
   1-Acyl-sn-glycero-3-phosphoethanolamine (n-C16:1) + H2O -> sn-Glycero-3-phosphoethanolamine + H+ + Hexadecenoate (n-C16:1)  (cytosol)
   Genes: g.28499.CDS.1374

142. Lysophospholipase L1 (2-acylglycerophosphoethanolamine, n-C18:0)
   1-Acyl-sn-glycero-3-phosphoethanolamine (n-C18:0) + H2O -> sn-Glycero-3-phosphoethanolamine + H+ + octadecanoate (n-C18:0)  (cytosol)
   Genes: g.28499.CDS.1374

143. Lysophospholipase L1 (2-acylglycerophosphoethanolamine, n-C18:1)
   1-Acyl-sn-glycero-3-phosphoethanolamine (n-C18:1) + H2O -> sn-Glycero-3-phosphoethanolamine + H+ + octadecenoate (n-C18:1)  (cytosol)
   Genes: g.28499.CDS.1374

144. Lysophospholipase L1 (2-acylglycerophosphoglycerol, n-C12:0)
   1-Acyl-sn-glycero-3-phosphoglycerol (n-C12:0) + H2O -> laurate + Glycerophosphoglycerol + H+  (cytosol)
   Genes: g.28499.CDS.1374

145. Glycerophosphodiester phosphodiesterase (Glycerophosphoglycerol), EC 3.1.4.46
   Glycerophosphoglycerol + H2O -> Glycerol 3-phosphate + Glycerol + H+  (cytosol)
   Genes: g.28499.CDS.1075

146. Lysophospholipase L1 (2-acylglycerophosphoglycerol, n-C14:0)
   1-Acyl-sn-glycero-3-phosphoglycerol (n-C14:0) + H2O -> Glycerophosphoglycerol + H+ + tetradecanoate (n-C14:0)  (cytosol)
   Genes: g.28499.CDS.1374

147. Lysophospholipase L1 (2-acylglycerophosphoglycerol, n-C14:1)
   1-Acyl-sn-glycero-3-phosphoglycerol (n-C14:1) + H2O -> Glycerophosphoglycerol + H+ + tetradecenoate (n-C14:1)  (cytosol)
   Genes: g.28499.CDS.1374

148. Lysophospholipase L1 (2-acylglycerophosphoglycerol, n-C16:0)
   1-Acyl-sn-glycero-3-phosphoglycerol (n-C16:0) + H2O -> Glycerophosphoglycerol + H+ + Hexadecanoate (n-C16:0)  (cytosol)
   Genes: g.28499.CDS.1374

149. Lysophospholipase L1 (2-acylglycerophosphoglycerol, n-C16:1)
   1-Acyl-sn-glycero-3-phosphoglycerol (n-C16:1) + H2O -> Glycerophosphoglycerol + H+ + Hexadecenoate (n-C16:1)  (cytosol)
   Genes: g.28499.CDS.1374

150. Lysophospholipase L1 (2-acylglycerophosphoglycerol, n-C18:0)
   1-Acyl-sn-glycero-3-phosphoglycerol (n-C18:0) + H2O -> Glycerophosphoglycerol + H+ + octadecanoate (n-C18:0)  (cytosol)
   Genes: g.28499.CDS.1374

151. Lysophospholipase L1 (2-acylglycerophosphoglycerol, n-C18:1)
   1-Acyl-sn-glycero-3-phosphoglycerol (n-C18:1) + H2O -> Glycerophosphoglycerol + H+ + octadecenoate (n-C18:1)  (cytosol)
   Genes: g.28499.CDS.1374

152. Lysophospholipase L2 (2-acylglycerophosphotidate, n-C12:0), EC 3.1.1.5
   2-dodecanoyl-sn-glycerol 3-phosphate + H2O -> laurate + Glycerol 3-phosphate + 2 H+  (cytosol)
   Genes: g.28499.CDS.1374

153. Lysophospholipase L2 (2-acylglycerophosphotidate, n-C14:0), EC 3.1.1.5
   2-tetradecanoyl-sn-glycerol 3-phosphate + H2O -> Glycerol 3-phosphate + 2 H+ + tetradecanoate (n-C14:0)  (cytosol)
   Genes: g.28499.CDS.1374

154. Lysophospholipase L2 (2-acylglycerophosphotidate, n-C14:1), EC 3.1.1.5
   2-tetradec-7-enoyl-sn-glycerol 3-phosphate + H2O -> Glycerol 3-phosphate + 2 H+ + tetradecenoate (n-C14:1)  (cytosol)
   Genes: g.28499.CDS.1374

155. Lysophospholipase L2 (2-acylglycerophosphotidate, n-C16:0), EC 3.1.1.5
   2-hexadecanoyl-sn-glycerol 3-phosphate + H2O -> Glycerol 3-phosphate + 2 H+ + Hexadecanoate (n-C16:0)  (cytosol)
   Genes: g.28499.CDS.1374

156. Lysophospholipase L2 (2-acylglycerophosphotidate, n-C16:1)
   2-hexadec-9-enoyl-sn-glycerol 3-phosphate + H2O -> Glycerol 3-phosphate + 2 H+ + Hexadecenoate (n-C16:1)  (cytosol)
   Genes: g.28499.CDS.1374

157. Lysophospholipase L2 (2-acylglycerophosphotidate, n-C18:0), EC 3.1.1.5
   2-octadecanoyl-sn-glycerol 3-phosphate + H2O -> Glycerol 3-phosphate + 2 H+ + octadecanoate (n-C18:0)  (cytosol)
   Genes: g.28499.CDS.1374

158. Lysophospholipase L2 (2-acylglycerophosphotidate, n-C18:1)
   2-octadec-11-enoyl-sn-glycerol 3-phosphate + H2O -> Glycerol 3-phosphate + 2 H+ + octadecenoate (n-C18:1)  (cytosol)
   Genes: g.28499.CDS.1374

159. Lysophospholipase L2 (2-acylglycerophosphoethanolamine, n-C12:0)
   2-Acyl-sn-glycero-3-phosphoethanolamine (n-C12:0) + H2O -> laurate + sn-Glycero-3-phosphoethanolamine + H+  (cytosol)
   Genes: g.28499.CDS.1374

160. Lysophospholipase L2 (2-acylglycerophosphoethanolamine, n-C14:0)
   2-Acyl-sn-glycero-3-phosphoethanolamine (n-C14:0) + H2O -> sn-Glycero-3-phosphoethanolamine + H+ + tetradecanoate (n-C14:0)  (cytosol)
   Genes: g.28499.CDS.1374

161. Lysophospholipase L2 (2-acylglycerophosphoethanolamine, n-C14:1)
   2-Acyl-sn-glycero-3-phosphoethanolamine (n-C14:1) + H2O -> sn-Glycero-3-phosphoethanolamine + H+ + tetradecenoate (n-C14:1)  (cytosol)
   Genes: g.28499.CDS.1374

162. Lysophospholipase L2 (2-acylglycerophosphoethanolamine, n-C16:0), EC 3.1.1.5
   2-Acyl-sn-glycero-3-phosphoethanolamine (n-C16:0) + H2O -> sn-Glycero-3-phosphoethanolamine + H+ + Hexadecanoate (n-C16:0)  (cytosol)
   Genes: g.28499.CDS.1374

163. Lysophospholipase L2 (2-acylglycerophosphoethanolamine, n-C16:1)
   2-Acyl-sn-glycero-3-phosphoethanolamine (n-C16:1) + H2O -> sn-Glycero-3-phosphoethanolamine + H+ + Hexadecenoate (n-C16:1)  (cytosol)
   Genes: g.28499.CDS.1374

164. Lysophospholipase L2 (2-acylglycerophosphoethanolamine, n-C18:0), EC 3.1.1.5
   2-Acyl-sn-glycero-3-phosphoethanolamine (n-C18:0) + H2O -> sn-Glycero-3-phosphoethanolamine + H+ + octadecanoate (n-C18:0)  (cytosol)
   Genes: g.28499.CDS.1374

165. Lysophospholipase L2 (2-acylglycerophosphoethanolamine, n-C18:1)
   2-Acyl-sn-glycero-3-phosphoethanolamine (n-C18:1) + H2O -> sn-Glycero-3-phosphoethanolamine + H+ + octadecenoate (n-C18:1)  (cytosol)
   Genes: g.28499.CDS.1374

166. Lysophospholipase L2 (2-acylglycerophosphoglycerol, n-C12:0)
   2-Acyl-sn-glycero-3-phosphoglycerol (n-C12:0) + H2O -> laurate + Glycerophosphoglycerol + H+  (cytosol)
   Genes: g.28499.CDS.1374

167. Lysophospholipase L2 (2-acylglycerophosphoglycerol, n-C14:0)
   2-Acyl-sn-glycero-3-phosphoglycerol (n-C14:0) + H2O -> Glycerophosphoglycerol + H+ + tetradecanoate (n-C14:0)  (cytosol)
   Genes: g.28499.CDS.1374

168. Lysophospholipase L2 (2-acylglycerophosphoglycerol, n-C14:1)
   2-Acyl-sn-glycero-3-phosphoglycerol (n-C14:1) + H2O -> Glycerophosphoglycerol + H+ + tetradecenoate (n-C14:1)  (cytosol)
   Genes: g.28499.CDS.1374

169. Lysophospholipase L2 (2-acylglycerophosphoglycerol, n-C16:0)
   2-Acyl-sn-glycero-3-phosphoglycerol (n-C16:0) + H2O -> Glycerophosphoglycerol + H+ + Hexadecanoate (n-C16:0)  (cytosol)
   Genes: g.28499.CDS.1374

170. Lysophospholipase L2 (2-acylglycerophosphoglycerol, n-C16:1)
   2-Acyl-sn-glycero-3-phosphoglycerol (n-C16:1) + H2O -> Glycerophosphoglycerol + H+ + Hexadecenoate (n-C16:1)  (cytosol)
   Genes: g.28499.CDS.1374

171. Lysophospholipase L2 (2-acylglycerophosphoglycerol, n-C18:0)
   2-Acyl-sn-glycero-3-phosphoglycerol (n-C18:0) + H2O -> Glycerophosphoglycerol + H+ + octadecanoate (n-C18:0)  (cytosol)
   Genes: g.28499.CDS.1374

172. Lysophospholipase L2 (2-acylglycerophosphoglycerol, n-C18:1)
   2-Acyl-sn-glycero-3-phosphoglycerol (n-C18:1) + H2O -> Glycerophosphoglycerol + H+ + octadecenoate (n-C18:1)  (cytosol)
   Genes: g.28499.CDS.1374

173. Phosphoethanolamine Cytidyltransferase, EC 2.7.7.14
   CTP + O-phosphonatoethanaminium(1-) + H+ -> CDP-ethanolamine(1-) + Diphosphate  (cytosol)
   Genes: g.28499.CDS.209

Subsystem: Glycerophospholipid metabolism